AGORA2 Staphylococcus aureus M0946: Valine, leucine, and isoleucine metabolism
Organism: Staphylococcus aureus M0946
34 reactions and 26 genes.

1. (S)-2-methylbutanoyl-CoA:enzyme N6-(dihydrolipoyl)lysine S-(2-methylbutanoyl)transferase (2MEBCOADH), EC 2.3.1.168
   2-methylbutanoyl-CoA(4-) + dihydrolipoamide ⇌ S-(2-Methylbutanoyl)-dihydrolipoamide + CoA  (cytosol)
   Genes: WUK_RS13055

2. 3-methylbutanoyl-CoA:enzyme N6-(dihydrolipoyl)lysine (3MEBCOADH), EC 2.3.1.168
   dihydrolipoamide + Isovaleryl-CoA ⇌ S-(2-Methylbutanoyl)-dihydrolipoamide + CoA  (cytosol)
   Genes: WUK_RS13055

3. LPAMMBT2, EC 1.2.4.4
   2-Methyl-1-hydroxybutyl-TPP + lipoamide ⇌ S-(2-Methylbutanoyl)-dihydrolipoamide + Thiamine diphosphate  (cytosol)
   Genes: WUK_RS13050 and WUK_RS13045

4. Branched-chain alpha-keto acid dehydrogenase, E1 component, beta subunit (EC 1.2.4.4) (3MOBDC2)
   3-methyl-2-oxobutanoate + H+ + Thiamine diphosphate → 2-Methyl-1-hydroxypropyl-TPP + CO2  (cytosol)
   Genes: WUK_RS13050 and WUK_RS13045

5. LPAMMPT, EC 1.2.4.4
   2-Methyl-1-hydroxypropyl-TPP + lipoamide ⇌ S-(2-Methylpropanoyl)-dihydrolipoamide + Thiamine diphosphate  (cytosol)
   Genes: WUK_RS13050 and WUK_RS13045

6. 2-methylpropanoyl-coa[c]:enzyme N6-(dihydrolipoyl)lysine (DHLCOALT), EC 2.3.1.168
   dihydrolipoamide + isobutyryl-CoA(4-) ⇌ S-(2-Methylpropanoyl)-dihydrolipoamide + CoA  (cytosol)
   Genes: WUK_RS13055

7. 3 methyl 2 oxopentanoate decarboxylase (3MOPDC2), EC 1.2.4.4
   3-methyl-2-oxopentanoate + H+ + Thiamine diphosphate → 2-Methyl-1-hydroxybutyl-TPP + CO2  (cytosol)
   Genes: WUK_RS13045 and WUK_RS13050

8. 4-methyl-2-oxopentanoate decarboxylase (4MOPDC2), EC 1.2.4.4
   4-methyl-2-oxopentanoate + H+ + Thiamine diphosphate → 3-Methyl-1-hydroxybutyl-TPP + CO2  (cytosol)
   Genes: WUK_RS13045 and WUK_RS13050

9. LPAMMBT, EC 1.2.4.4
   3-Methyl-1-hydroxybutyl-TPP + lipoamide ⇌ S-(3-Methylbutanoyl)-dihydrolipoamide + Thiamine diphosphate  (cytosol)
   Genes: WUK_RS13050 and WUK_RS13045

10. (S)-2-Aceto-2-hydroxybutanoate pyruvate-lyase (carboxylating) (ACHBPL), EC 2.2.1.6
   2-Oxobutanoate + Hydroxy ethyl Thiamin diphosphate ⇌ (S)-2-Aceto-2-hydroxybutanoate + Thiamine diphosphate  (cytosol)
   Genes: 1169255.3.1161_7.peg or 1169255.3.1162_6.peg

11. (S)-2-Aceto-2-hydroxybutanoate isomerase (2AHBUTI), EC 1.1.1.86, 5.4.99.3
   (S)-2-Aceto-2-hydroxybutanoate ⇌ (R)-3-Hydroxy-3-methyl-2-oxopentanoate  (cytosol)
   Genes: WUK_RS10170

12. (R)-2,3-Dihydroxy-3-methylpentanoate:NADP+ oxidoreductase (23DHMPO), EC 1.1.1.86
   (R)-2,3-Dihydroxy-3-methylpentanoate + NADP+ ⇌ (R)-3-Hydroxy-3-methyl-2-oxopentanoate + H+ + NADPH  (cytosol)
   Genes: WUK_RS10170

13. ketol-acid reductoisomerase (2-Acetolactate) (KARA2), EC 1.1.1.86
   (S)-2-Aceto-2-hydroxybutanoate + H+ + NADPH ⇌ (R)-2,3-Dihydroxy-3-methylpentanoate + NADP+  (cytosol)
   Genes: 1169255.3.1160.peg

14. Dihydroxy-acid dehydratase (2,3-dihydroxy-3-methylpentanoate) (DHAD2), EC 4.2.1.9
   (R)-2,3-Dihydroxy-3-methylpentanoate → 3-methyl-2-oxopentanoate + H2O  (cytosol)
   Genes: 1169255.3.1163.peg

15. Isoleucine Transaminase (ILETA), EC 2.6.1.42
   2-Oxoglutarate + L-isoleucine ⇌ 3-methyl-2-oxopentanoate + L-glutamate  (cytosol)
   Genes: 1169255.3.2725_18.peg

16. Leucine Transaminase (LEUTA), EC 2.6.1.42, 2.6.1.6, 2.6.1.67
   2-Oxoglutarate + L-leucine ⇌ 4-methyl-2-oxopentanoate + L-glutamate  (cytosol)
   Genes: 1169255.3.2725_18.peg

17. Valine Transaminase (VALTA), EC 2.6.1.42, 2.6.1.6
   2-Oxoglutarate + L-valine ⇌ 3-methyl-2-oxobutanoate + L-glutamate  (cytosol)
   Genes: 1169255.3.2725_18.peg

18. 3-methyl-2-oxobutanoate synthase (3MOBS), EC 2.3.3.13, 4.1.3.12
   3-Carboxy-3-hydroxy-4-methylpentanoate + CoA + H+ ⇌ 3-methyl-2-oxobutanoate + Acetyl-CoA + H2O  (cytosol)
   Genes: 1169255.3.1159.peg

19. pyruvatethiamin diphosphate acetaldehydetransferase (ACLS_a), EC 2.2.1.6
   H+ + Pyruvate + Thiamine diphosphate → CO2 + Hydroxy ethyl Thiamin diphosphate  (cytosol)
   Genes: WUK_RS06095 or (WUK_RS10175 and WUK_RS10180) or WUK_RS09380 or (WUK_RS15535 and WUK_RS15540)

20. 2-Acetolactate pyruvate-lyase (carboxylating) (ACLS_b), EC 2.2.1.6
   (S)-2-Acetolactate + Thiamine diphosphate ⇌ Hydroxy ethyl Thiamin diphosphate + Pyruvate  (cytosol)
   Genes: 1169255.3.1161_7.peg or 1169255.3.1162_6.peg

21. Lipoamide synthase (LPAMS), EC 1.2.4.1
   S-Acetyldihydrolipoamide + Thiamine diphosphate → Hydroxy ethyl Thiamin diphosphate + lipoamide  (cytosol)
   Genes: WUK_RS15540 and WUK_RS15535

22. (S)-2-methylbutanoyl-CoA:oxygen 2,3-oxidoreductase (ACOAD20), EC 1.3.8.1
   2 2-methylbutanoyl-CoA(4-) + O2 → 2 2-methylcrotonoyl-CoA(4-) + 2 H2O  (cytosol)
   Genes: WUK_RS06160 or WUK_RS09025

23. acyl-CoA dehydrogenase (Isobutiryl-CoA) (ACOADH2), EC 1.3.8.1
   2 isobutyryl-CoA(4-) + O2 → 2 2-Methylprop-2-enoyl-CoA + 2 H2O  (cytosol)
   Genes: WUK_RS06160 or WUK_RS09025

24. dihydroxy-acid dehydratase (2,3-dihydroxy-3-methylbutanoate) (DHAD1), EC 4.2.1.9
   (R)-2,3-Dihydroxy-3-methylbutanoate → 3-methyl-2-oxobutanoate + H2O  (cytosol)
   Genes: 1169255.3.1163.peg

25. 3 hydroxyisobutyrate dehydrogenase (HIBD), EC 1.1.1.31
   3-hydroxy-2-methylpropanoate + NAD+ → 2-methyl-3-oxopropanoate + H+ + NADH  (cytosol)
   Genes: WUK_RS08720 or WUK_RS05925

26. (2R,3S)-3-methylmalate:NAD+ oxidoreductase (IPMD2)
   D-erythro-3-Methylmalate + NAD+ → 2-Oxobutanoate + CO2 + NADH  (cytosol)
   Genes: 1169255.3.1158.peg

27. 3-isopropylmalate dehydrogenase (EC 1.1.1.85) (IPMDr)
   3-Carboxy-2-hydroxy-4-methylpentanoate + NAD+ ⇌ 3-Carboxy-4-methyl-2-oxopentanoate + H+ + NADH  (cytosol)
   Genes: 1169255.3.1158.peg

28. 2-Oxo-4-methyl-3-carboxypentanoate decarboxylation (OMCDC), EC 1.1.1.85
   3-Carboxy-4-methyl-2-oxopentanoate + H+ → 4-methyl-2-oxopentanoate + CO2  (cytosol)

29. 3-isopropylmalate dehydratase (IPPMIa), EC 4.2.1.33
   3-Carboxy-2-hydroxy-4-methylpentanoate ⇌ 2-Isopropylmaleate + H2O  (cytosol)
   Genes: 1169255.3.1156_16.peg or 1169255.3.1157_15.peg

30. 2-isopropylmalate hydratase (IPPMIb), EC 4.2.1.33
   2-Isopropylmaleate + H2O ⇌ 3-Carboxy-3-hydroxy-4-methylpentanoate  (cytosol)
   Genes: 1169255.3.1156_16.peg or 1169255.3.1157_15.peg

31. ketol-acid reductoisomerase (2,3-dihydroxy-3-methylbutanoate) (KARA1), EC 1.1.1.86
   (R)-2,3-Dihydroxy-3-methylbutanoate + NADP+ ⇌ (S)-2-Acetolactate + H+ + NADPH  (cytosol)
   Genes: 1169255.3.1160.peg

32. (S)-2-Acetolactate isomerase (ALACI), EC 5.4.99.3, 1.1.1.86
   (S)-2-Acetolactate ⇌ 2-Oxo-3-hydroxyisovalerate  (cytosol)
   Genes: 1169255.3.1160.peg

33. ketol-acid reductoisomerase (2,3-dihydroxy-3-methylbutanoate) (KARA3), EC 1.1.1.86
   (R)-2,3-Dihydroxy-3-methylbutanoate + NADP+ ⇌ 2-Oxo-3-hydroxyisovalerate + H+ + NADPH  (cytosol)
   Genes: 1169255.3.1160.peg

34. 2-Methylacetyl-CoA thiolase (MACCOAT), EC 2.3.1.16
   2-methylacetoacetyl-CoA(4-) + CoA → Acetyl-CoA + Propanoyl-CoA  (cytosol)
   Genes: WUK_RS17850 or WUK_RS05350 or WUK_RS05930